One subsystem of bin_41 (msysbio/microbetag), a genome-scale metabolic model of an organism or community that the file does not name: 8 reactions and 17 genes.
The model file names no subsystems; reactions are grouped by the subsystem or pathway that their identifiers have in BiGG, VMH, KEGG or MetaCyc, so a group may be only a fragment of its pathway.

reaction | equation | compartment | EC | gene rule | PMID
dTTP:alpha-D-glucose-1-phosphate thymidylyltransferase | Glucose-1-phosphate + TTP → PPi + dTDPglucose | cytosol | 2.7.7.24 | bin_41.peg.5273 or bin_41.peg.23 | -
dTDPglucose 4,6-hydro-lyase | dTDPglucose → H2O + dTDP-4-oxo-6-deoxy-D-glucose | cytosol | 4.2.1.46 | bin_41.peg.22 or bin_41.peg.7061 or bin_41.peg.7360 | -
dTDP-4-dehydro-6-deoxy-D-glucose 3,5-epimerase | dTDP-4-oxo-6-deoxy-D-glucose ⇌ dTDP-4-oxo-L-rhamnose | cytosol | 5.1.3.13 | bin_41.peg.7375 | -
dTDP-6-deoxy-L-mannose:NADP+ 4-oxidoreductase | dTDP-rhamnose + NADP ⇌ NADPH + H+ + dTDP-4-oxo-L-rhamnose | cytosol | 1.1.1.133 | bin_41.peg.6217 | -
ATP:D-glucose 6-phosphotransferase | ATP + D-Glucose → ADP + H+ + D-glucose-6-phosphate | cytosol | 2.7.1.1, 2.7.1.2 | bin_41.peg.7575 or bin_41.peg.3468 | -
1D-myo-inositol-3-phosphate lyase (isomerizing) | D-glucose-6-phosphate ⇌ Inositol 3-phosphate | cytosol | 5.5.1.4 | bin_41.peg.7916 | -
1D-myo-Inositol 3-phosphate phosphohydrolase | Inositol 3-phosphate + H2O → Phosphate + L-Inositol | cytosol | 3.1.3.25 | bin_41.peg.6486 or bin_41.peg.6325 | -
myo-Inositol:NAD+ 2-oxidoreductase | NAD + L-Inositol ⇌ 2-Inosose + NADH + H+ | cytosol | 1.1.1.18 | bin_41.peg.992 or bin_41.peg.4383 or bin_41.peg.1316 or bin_41.peg.2788 or bin_41.peg.7959 | -

Subsystem: Streptomycin biosynthesis